One subsystem of NT5002 (franciscozorrilla/melanie_screen_GEMs), a genome-scale metabolic model of an organism or community that the file does not name: 3 reactions and 2 genes.
The model file names no subsystems; reactions are grouped by the subsystem or pathway that their identifiers have in BiGG, VMH, KEGG or MetaCyc, so a group may be only a fragment of its pathway.

1. Mannose 1 phosphate guanylyltransferase, EC 2.7.7.13
   GTP + H+ + D-Mannose 1-phosphate → GDP-D-mannose + Diphosphate  (cytosol)
   Genes: NZ_CP072255_1_1298

2. L-rhamnose transport via proton symport
   H+ [extracellular space] + L-Rhamnose [extracellular space] → H+ [cytosol] + L-Rhamnose [cytosol]
   Genes: NZ_CP072255_1_3009

3. D sorbitol dehydrogenase  D fructose producing, EC 1.1.1.15
   NAD+ + D-Sorbitol → D-Fructose + H+ + NADH  (cytosol)

Subsystem: Fructose and mannose metabolism